One subsystem of filtered-Reactions.tbl (DriesClose/Validation-PaRMMoSaHN), a genome-scale metabolic model of an organism or community that the file does not name: 3 reactions and 4 genes.

1. Maltose alpha-D-glucosylmutase, EC 5.4.99.16
   Maltose <-> TRHL  (cytosol)
   Genes: MAHDIM_08105 or MAHDIM_09450 or MAHDIM_09455 or MAHDIM_09465

2. Maltose alpha-D-glucosylmutase, EC 5.4.99.16
   alpha-Maltose <-> TRHL  (cytosol)
   Genes: MAHDIM_08105 or MAHDIM_09450 or MAHDIM_09455 or MAHDIM_09465

3. Maltose alpha-D-glucosylmutase, EC 5.4.99.16
   beta-Maltose <-> TRHL  (cytosol)
   Genes: MAHDIM_08105 or MAHDIM_09450 or MAHDIM_09455 or MAHDIM_09465

Subsystem: trehalose biosynthesis IV